# Cardiolipin Biosynthesis CL(20:5(5Z,8Z,11Z,14Z,17Z)/20:5(5Z,8Z,11Z,14Z,17Z)/20:4(5Z,8Z,11Z,14Z)/22:5(4Z,7Z,10Z,13Z,16Z)) (SMP0338101)

Organism: Mus musculus
Category: Metabolite Pathway / Metabolic

## Description
Cardiolipin (CL) is an important component of the inner mitochondrial membrane where it constitutes about 20% of the total lipid composition. It is essential for the optimal function of numerous enzymes that are involved in mitochondrial energy metabolism (Wikipedia). Cardiolipin biosynthesis occurs mainly in the mitochondria, but there also exists an alternative synthesis route for CDP-diacylglycerol that takes place in the endoplasmic reticulum. This second route may supplement this pathway. All membrane-localized enzymes are coloured dark green in the image. First, dihydroxyacetone phosphate (or glycerone phosphate) from glycolysis is used by the cytosolic enzyme glycerol-3-phosphate dehydrogenase [NAD(+)] to synthesize sn-glycerol 3-phosphate. Second, the mitochondrial outer membrane enzyme glycerol-3-phosphate acyltransferase esterifies an acyl-group to the sn-1 position of sn-glycerol 3-phosphate to form 1-acyl-sn-glycerol 3-phosphate (lysophosphatidic acid or LPA). Third, the enzyme 1-acyl-sn-glycerol-3-phosphate acyltransferase converts LPA into phosphatidic acid (PA or 1,2-diacyl-sn-glycerol 3-phosphate) by esterifying an acyl-group to the sn-2 position of the glycerol backbone. PA is then transferred to the inner mitochondrial membrane to continue cardiolipin synthesis. Fourth, magnesium-dependent phosphatidate cytidylyltransferase catalyzes the conversion of PA into CDP-diacylglycerol. Fifth, CDP-diacylglycerol--glycerol-3-phosphate 3-phosphatidyltransferase synthesizes phosphatidylglycerophosphate (PGP). Sixth, phosphatidylglycerophosphatase and protein-tyrosine phosphatase dephosphorylates PGP to form phosphatidylglycerol (PG). Last, cardiolipin synthase catalyzes the synthesis of cardiolipin by transferring a phosphatidyl group from a second CDP-diacylglycerol to PG. It requires a divalent metal cation cofactor.

## References
PMID 3027100, PMID 3755721, PMID 3015943, PMID 1721057, PMID 16682971, PMID 16141072